# Cardiolipin Biosynthesis CL(i-13:0/i-15:0/i-15:0/i-18:0) (SMP0058037, PW058962)

Organism: Homo sapiens
Category: Metabolite Pathway / Disease

## Summary
Cardiolipin (CL) is an important component of the inner mitochondrial membrane where it constitutes about 20% of the total lipid composition. It is essential for the optimal function of numerous enzymes that are involved in mitochondrial energy metabolism. (Wikipedia) Cardiolipin biosynthesis occurs mainly in the mitochondria, but there also exists an alternative synthesis route for CDP-diacylglycerol that takes place in the endoplasmic reticulum. This second route may supplement this pathway. All membrane-localized enzymes are coloured dark green in the image. First, dihydroxyacetone phosphate (or glycerone phosphate) from glycolysis is used by the cytosolic enzyme glycerol-3-phosphate dehydrogenase [NAD(+)] to synthesize sn-glycerol 3-phosphate. Second, the mitochondrial outer membrane enzyme glycerol-3-phosphate acyltransferase esterifies an acyl-group to the sn-1 position of sn-glycerol 3-phosphate to form 1-acyl-sn-glycerol 3-phosphate (lysophosphatidic acid or LPA). Third, the enzyme 1-acyl-sn-glycerol-3-phosphate acyltransferase converts LPA into phosphatidic acid (PA or 1,2-diacyl-sn-glycerol 3-phosphate) by esterifying an acyl-group to the sn-2 position of the glycerol backbone. PA is then transferred to the inner mitochondrial membrane to continue cardiolipin synthesis. Fourth, magnesium-dependent phosphatidate cytidylyltransferase catalyzes the conversion of PA into CDP-diacylglycerol. Fifth, CDP-diacylglycerol--glycerol-3-phosphate 3-phosphatidyltransferase synthesizes phosphatidylglycerophosphate (PGP). Sixth, phosphatidylglycerophosphatase and protein-tyrosine phosphatase dephosphorylates PGP to form phosphatidylglycerol (PG). Last, cardiolipin synthase catalyzes the synthesis of cardiolipin by transferring a phosphatidyl group from a second CDP-diacylglycerol to PG. It requires a divalent metal cation cofactor. Newly synthesized cardiolipins undergo remodeling, a process carried out by the enzyme tafazzin. A mutated tafazzin gene disrupts this post-synthetic remodeling and causes Barth syndrome (BTHS), an X-linked human disease (PMID: 16973164). BTHS patients seem to lack acyl specificity and consequently, many potential cardiolipin species can exist (PMID: 16226238).

## Reactions
1. NADH + Dihydroxyacetone phosphate + Hydrogen Ion => NAD + Glycerol 3-phosphate; catalysed by Glycerol-3-phosphate dehydrogenase [NAD(+)], cytoplasmic (GPD1)
2. Isotridecanoyl-CoA + Glycerol 3-phosphate => Coenzyme A + LPA(i-13:0/0:0); catalysed by Glycerol-3-phosphate acyltransferase 1, mitochondrial (GPAM)
3. LPA(i-13:0/0:0) + Isopentadecanoyl-CoA => Coenzyme A + PA(i-13:0/i-15:0); catalysed by 1-acyl-sn-glycerol-3-phosphate acyltransferase epsilon (AGPAT5)
4. PA(i-13:0/i-15:0) + Cytidine triphosphate => CDP-DG(i-13:0/i-15:0) + Pyrophosphate; catalysed by Phosphatidate cytidylyltransferase 2 (CDS2); EC 2.7.7.41
5. CDP-DG(i-13:0/i-15:0) + Glycerol 3-phosphate => Cytidine monophosphate + PGP(i-13:0/i-15:0); catalysed by CDP-diacylglycerol--glycerol-3-phosphate 3-phosphatidyltransferase, mitochondrial (PGS1); EC 2.7.8.5
6. Water + PGP(i-13:0/i-15:0) => PG(i-13:0/i-15:0) + Phosphate; catalysed by Phosphatidylglycerophosphatase and protein-tyrosine phosphatase 1 (PTPMT1)
7. CDP-DG(i-15:0/i-18:0) + PG(i-13:0/i-15:0) => Cytidine monophosphate + CL(i-13:0/i-15:0/i-15:0/i-18:0); catalysed by Cardiolipin synthase (CRLS1)

## Linked pathways
Glycolysis via Dihydroxyacetone phosphate

## Proteins
Phosphatidate cytidylyltransferase 2 (CDS2, O95674); Cardiolipin synthase (CRLS1, Q9UJA2); CDP-diacylglycerol--glycerol-3-phosphate 3-phosphatidyltransferase, mitochondrial (PGS1, Q32NB8); Glycerol-3-phosphate acyltransferase 1, mitochondrial (GPAM, Q9HCL2); Glycerol-3-phosphate dehydrogenase [NAD(+)], cytoplasmic (GPD1, P21695); Phosphatidylglycerophosphatase and protein-tyrosine phosphatase 1 (PTPMT1, Q8WUK0); 1-acyl-sn-glycerol-3-phosphate acyltransferase epsilon (AGPAT5, Q9NUQ2)

## Metabolites
CDP-DG(i-13:0/i-15:0); CDP-DG(i-15:0/i-18:0); CL(i-13:0/i-15:0/i-15:0/i-18:0); Coenzyme A; Cytidine monophosphate; Cytidine triphosphate; Dihydroxyacetone phosphate; Glycerol 3-phosphate; Hydrogen Ion; Isopentadecanoyl-CoA; Isotridecanoyl-CoA; LPA(i-13:0/0:0); NAD; NADH; PA(i-13:0/i-15:0); PG(i-13:0/i-15:0); PGP(i-13:0/i-15:0); Phosphate; Pyrophosphate; Water

## References
PMID 16678169, PMID 21173190, PMID 22409430, PMID 18238778, PMID 16460752, PMID 24549054, PMID 7772607, PMID 14702039, PMID 17974005